1042156.0 (lanl/friendlyNets): Peptidoglycan biosynthesis
Organism: Clostridium sp. SY8519
7 reactions and 5 genes.
The model file names no subsystems; reactions are grouped by the subsystem or pathway that their identifiers have in BiGG, VMH, KEGG or MetaCyc, so a group may be only a fragment of its pathway.

1. UDP-N-acetylmuramoyl-L-alanyl-D-glutamyl-L-lysine:alanyl-D-alanine, EC 6.3.2.10
   Ala-Ala + UDP-N-acetylmuramoyl-L-alanyl-gamma-D-glutamyl-L-lysine + ATP -> ADP + Phosphate + H+ + UDPMurAc(oyl-L-Ala-D-gamma-Glu-L-Lys-D-Ala-D-Ala)  (cytosol)
   Genes: BAK46862.1

2. UDPMurAc(oyl-L-Ala-D-gamma-Glu-L-Lys-D-Ala-D-Ala):undecaprenyl-phosphate phospho-N-acetylmuramoyl-pentapeptide-transferase, EC 2.7.8.13
   Undecaprenylphosphate + UDPMurAc(oyl-L-Ala-D-gamma-Glu-L-Lys-D-Ala-D-Ala) <-> MurAc(oyl-L-Ala-D-gamma-Glu-L-Lys-D-Ala-D-Ala)-diphospho- undecaprenol + UMP  (cytosol)
   Genes: BAK46223.1

3. UDP-N-acetylmuramoyl-L-alanyl-gamma-D-glutamyl-meso-2,6-diaminopimeloyl-D-alanyl-D-alanine:undecaprenyl-phosphate phospho-N-acetylmuramoyl-pentapeptide-transferase, EC 2.7.8.13
   UDP-N-acetylmuramoyl-L-alanyl-D-glutamyl-6-carboxy-L-lysyl-D-alanyl- D-alanine + Undecaprenylphosphate <-> UMP + Undecaprenyl-diphospho-N-acetylmuramoyl-L-alanyl-D-glutamyl-meso-2-6-diaminopimeloyl-D-alanyl-D-alanine  (cytosol)
   Genes: BAK46223.1

4. UDP-N-acetyl-D-glucosamine:undecaprenyl-diphospho-N-acetylmuramoyl-L-alanyl-gamma-D-glutamyl-meso-2,6-diaminopimeloyl-D-alanyl-D-alanine 4-beta-N-acetylglucosaminlytransferase, EC 2.4.1.227
   UDP-N-acetylglucosamine + Undecaprenyl-diphospho-N-acetylmuramoyl-L-alanyl-D-glutamyl-meso-2-6-diaminopimeloyl-D-alanyl-D-alanine <-> UDP + Undecaprenyl-diphospho-N-acetylmuramoyl--N-acetylglucosamine-L-ala-D-glu-meso-2-6-diaminopimeloyl-D-ala-D-ala  (cytosol)
   Genes: BAK46727.1

5. UDP-N-acetyl-D-glucosamine:N-acetyl-alpha-D-muramyl(oyl-L-Ala-gamma-D-Glu-L-Lys-D-Ala-D-Ala)-diphosphoundecaprenol 4-beta-N-acetylglucosaminlytransferase, EC 2.4.1.227
   UDP-N-acetylglucosamine + MurAc(oyl-L-Ala-D-gamma-Glu-L-Lys-D-Ala-D-Ala)-diphospho- undecaprenol <-> UDP + Undecaprenyl-diphospho-N-acetylmuramoyl-(N-acetylglucosamine)-L-alanyl-gamma-D-glutamyl-L-lysyl-D-alanyl-D-alanine  (cytosol)
   Genes: BAK46727.1

6. Undecaprenyl-diphospho-N-acetylmuramoyl-(N-acetylglucosamine)-L-alanyl-gamma-D-glutamyl-L-lysyl-D-alanyl-D-alanine:ammonia ligase (ADP-forming), EC 6.3.5.-
   Undecaprenyl-diphospho-N-acetylmuramoyl-(N-acetylglucosamine)-L-alanyl-gamma-D-glutamyl-L-lysyl-D-alanyl-D-alanine + ATP + NH3 -> Undecaprenyl-diphospho-N-acetylmuramoyl-(N-acetylglucosamine)-L-alanyl-D-isoglutaminyl-L-lysyl-D-alanyl-D-alanine + ADP + Phosphate + H+  (cytosol)
   Genes: BAK46347.1

7. Undecaprenyl-diphosphate phosphohydrolase, EC 3.6.1.27
   H2O + Bactoprenyl diphosphate -> Phosphate + 2 H+ + Undecaprenylphosphate  (cytosol)
   Genes: BAK48322.1

Genes: BAK46727.1, BAK46223.1, BAK46347.1, BAK46862.1, BAK48322.1